Lipopolysaccharide biosynthesis in Gordonia bronchialis DSM 43247
Subsystem of KBase model GCF_000024785.1, a genome-scale metabolic model of Gordonia bronchialis DSM 43247. It holds 18 reactions.
The model file names no subsystems; reactions are grouped by the subsystem or pathway that their identifiers have in BiGG, VMH, KEGG or MetaCyc, so a group may be only a fragment of its pathway.

1. (R)-3-Hydroxytetradecanoly-[acyl-carrier-protein]:UDP-N-acetyl-glucosamine 3-O-(3-hydroxytetradecanoyl)transferase, EC 2.3.1.129
   UDP-N-acetylglucosamine + H+ + HMA -> UDP-3-O-(beta-hydroxymyristoyl)-N-acetylglucosamine + ACP  (cytosol)

2. UDP-3-O-[(3R)-3-hydroxymyristoyl]-N-acetylglucosamine amidohydrolase, EC 3.5.1.108
   H2O + UDP-3-O-(beta-hydroxymyristoyl)-N-acetylglucosamine -> Acetate + UDP-3-O-(beta-hydroxymyristoyl)-D-glucosamine  (cytosol)

3. (3R)-3-hydroxymyristoyl-[acyl-carrier protein]:UDP-3-O-[(3R)-3-hydroxymyristoyl]-alpha-D-glucosamine N-acetyltransferase, EC 2.3.1.191
   UDP-3-O-(beta-hydroxymyristoyl)-D-glucosamine + HMA -> UDP-2,3-bis(3-hydroxytetradecanoyl)glucosamine + ACP  (cytosol)

4. UDP-2,3-bis(3-hydroxytetradecanoyl)glucosamine:2,3-bis-(3-hydroxytetradecanoyl)-alpha-D-glucosaminyl-1-phosphate 2,3-bis(3-hydroxytetradecanoyl)-glucosaminyltransferase, EC 2.4.1.182
   UDP-2,3-bis(3-hydroxytetradecanoyl)glucosamine + Lipid X -> UDP + Lipid A disaccharide  (cytosol)

5. ATP:2,3,2',3'-tetrakis(3-hydroxytetradecanoyl)-D-glucosaminyl-beta-D-1,6-glucosaminyl-alpha-phosphate 4-O'-phosphotransferase, EC 2.7.1.130
   ATP + Lipid A disaccharide -> ADP + H+ + Lipid IV(A)  (cytosol)

6. CMP-3-deoxy-D-manno-oct-2-ulosonate:lipid IVA 3-deoxy-D-manno-oct-2-ulosonate transferase, EC 2.4.99.12
   CMP-KDO + Lipid IV(A) -> CMP + H+ + KDO-lipid IV(A)  (cytosol)

7. CMP-3-deoxy-D-manno-oct-2-ulosonate:(KDO)-lipid IVA 3-deoxy-D-manno-oct-2-ulosonate transferase, EC 2.4.99.13
   CMP-KDO + KDO-lipid IV(A) -> CMP + H+ + kdo2-lipid iva  (cytosol)

8. Endotoxin Synthesis (lauroyl transferase), EC 2.3.1.-, 2.3.1.241
   kdo2-lipid iva + Dodecanoyl-ACP -> Lauroyl-KDO2-lipid IV(A) + ACP  (cytosol)

9. Endotoxin Synthesis (myristoyl transferase), EC 2.3.1.-
   Lauroyl-KDO2-lipid IV(A) + Myristoyl-ACP -> kdo2-lipid a + ACP  (cytosol)

10. UDP-2,3-bis[(3R)-3-hydroxymyristoyl]-alpha-D-glucosamine 2,3-bis[(3R)-3-hydroxymyristoyl]-beta-D-glucosaminyl 1-phosphate phosphohydrolase, EC 3.6.1.54
   H2O + UDP-2,3-bis(3-hydroxytetradecanoyl)glucosamine -> 2 H+ + UMP + Lipid X  (cytosol)

11. phosphoenolpyruvate:D-arabinose-5-phosphate C-(1-carboxyvinyl)transferase (phosphate-hydrolysing, 2-carboxy-2-oxoethyl-forming), EC 2.5.1.55, 4.1.2.16
   H2O + Phosphoenolpyruvate + D-Arabinose5-phosphate -> Phosphate + 3-Deoxy-D-manno-octulosonate8-phosphate  (cytosol)

12. 3-Deoxy-D-manno-octulosonate-8-phosphate 8-phosphohydrolase, EC 3.1.3.45
   H2O + 3-Deoxy-D-manno-octulosonate8-phosphate -> Phosphate + KDO  (cytosol)

13. CTP:3-deoxy-D-manno-octulosonate cytidylyltransferase, EC 2.7.7.38
   CTP + KDO -> PPi + H+ + CMP-KDO  (cytosol)

14. D-glycero-beta-D-manno-heptose-7-phosphate aldose-ketose-isomerase, EC 5.3.1.28
   Sedoheptulose7-phosphate -> D-Glycero-D-manno-heptose7-phosphate  (cytosol)

15. ATP:D-glycero-beta-D-manno-heptose 7-phosphate 1-phosphotransferase, EC 2.7.1.167
   ATP + D-Glycero-D-manno-heptose7-phosphate -> ADP + H+ + D-Glycero-D-manno-heptose1-7-bisphosphate  (cytosol)

16. D-glycero-beta-D-manno-heptose 1,7-bisphosphate 7-phosphohydrolase, EC 3.1.3.82
   H2O + D-Glycero-D-manno-heptose1-7-bisphosphate -> Phosphate + D-Glycero-D-manno-heptose1-phosphate  (cytosol)

17. ATP:D-glycero-beta-D-manno-heptose 1-phosphate adenylyltransferase, EC 2.7.7.70
   ATP + D-Glycero-D-manno-heptose1-phosphate -> PPi + ADP-D-glycero-D-manno-heptose  (cytosol)

18. ADP-D-glycero-D-manno-heptose 6-epimerase, EC 5.1.3.20
   ADP-D-glycero-D-manno-heptose -> ADP-L-glycero-D-manno-heptose  (cytosol)